A KEGG organism pathway
Organism: Candidatus Filomicrobium marinum W (Prokaryotes > Bacteria > Alphaproteobacteria > Filomicrobium)
Genes are placed on KEGG's reference pathway by orthology. The organism may not use every step.

## Interactions and regulation (reference wiring, genes placed by orthology)
* bepF group (bepF, BN1229_v1_0399 [acrA], BN1229_v1_2560 [acrA], BN1229_v1_2568 [acrA], BN1229_v1_3843 [acrA]) binds BN1229_v1_0400 [acrB] group (BN1229_v1_0400 [acrB], BN1229_v1_2561 [acrB], BN1229_v1_2567 [acrB], BN1229_v1_3842 [acrB]).
* The complex of bepF group + BN1229_v1_0400 [acrB] group binds BN1229_v1_3331 [tolC].
* lpxA activates KDO2-lipid A.

## Genes
* BN1229_v1_0025: Cell wall hydrolase [K01448; EC 3.5.1.28]
* BN1229_v1_0072: Cell wall hydrolase [K01448; EC 3.5.1.28]
* BN1229_v1_2205: ErfK/YbiS/YcfS/YnhG family protein (fragment) [K19236]
* degP (BN1229_v1_2477): putative periplasmic serine endoprotease DegP-like [K04771; EC 3.4.21.107]
* htrA (BN1229_v1_4026): putative periplasmic serine endoprotease DegP-like [K04771; EC 3.4.21.107]
* BN1229_v1_0399: Hemolysin D [K03585]
* bepF (BN1229_v1_1024): Efflux pump periplasmic linker BepF [K03585]
* BN1229_v1_2560: HlyD family secretion protein [K03585]
* BN1229_v1_2568: RND family efflux transporter, MFP subunit [K03585]
* BN1229_v1_3843: RND transporter [K03585]
* BN1229_v1_0400: Uncharacterized transporter HI_0895 [K18138]
* BN1229_v1_2561: Multidrug transporter AcrB [K18138]
* BN1229_v1_2567: Acriflavin resistance protein [K18138]
* BN1229_v1_3842: ABC transporter permease [K18138]
* BN1229_v1_3331: Channel protein TolC [K12340]
* lpxA (BN1229_v1_2970): UDP-N-acetylglucosamine acetyltransferase [K00677; EC 2.3.1.129]

This pathway is Cationic antimicrobial peptide (CAMP) resistance - Candidatus Filomicrobium marinum W.
KEGG pathway fil01503
Class: Human Diseases > Drug resistance: antimicrobial
